One subsystem of Lactobacillus aquaticus DSM 21051 (Tjmoutinho/Lactobacillus), a genome-scale metabolic model of Liquorilactobacillus aquaticus DSM 21051: 8 reactions and 15 genes.
The model file names no subsystems; reactions are grouped by the subsystem or pathway that their identifiers have in BiGG, VMH, KEGG or MetaCyc, so a group may be only a fragment of its pathway.

1. (S)-2-Methyl-3-oxopropanoyl-CoA:pyruvate carboxyltransferase, EC 2.1.3.1
   Pyruvate + D-methylmalonyl-CoA <-> Oxaloacetate + Propionyl-CoA  (cytosol)
   Genes: 1423725_._3_._peg_._1564

2. Malonyl-CoA:pyruvate carboxytransferase, EC 2.1.3.1
   Pyruvate + Malonyl-CoA <-> Acetyl-CoA + Oxaloacetate  (cytosol)
   Genes: 1423725_._3_._peg_._1564

3. propanoyl-CoA:formate C-propanoyltransferase, EC 2.3.1.-, 2.3.1.54
   CoA + 2-Oxobutyrate <-> Formate + Propionyl-CoA  (cytosol)
   Genes: 1423725_._3_._peg_._1541 or 1423725_._3_._peg_._1555

4. propanoyl-CoA:phosphate propanoyltransferase, EC 2.3.1.-, 2.3.1.222, 2.3.1.8
   Phosphate + Propionyl-CoA <-> CoA + Propionyl phosphate  (cytosol)
   Genes: 1423725_._3_._peg_._1353

5. ATP:propanoate phosphotransferase, EC 2.7.2.1, 2.7.2.15
   ATP + Propionate <-> ADP + Propionyl phosphate  (cytosol)
   Genes: 1423725_._3_._peg_._1737 or 1423725_._3_._peg_._1759 or 1423725_._3_._peg_._2102 or 1423725_._3_._peg_._993

6. 3-oxopropanoate:NADP+ oxidoreductase (CoA-malonylating), EC 1.2.1.-, 1.2.1.18, 1.2.1.75
   NADP + CoA + 3-Oxopropanoate <-> NADPH + H+ + Malonyl-CoA  (cytosol)
   Genes: 1423725_._3_._peg_._205 or 1423725_._3_._peg_._814

7. (S)-Methylmalonyl-CoA hydrolase, EC 3.1.2.17
   H2O + D-methylmalonyl-CoA <-> CoA + H+ + Methylmalonate  (cytosol)
   Genes: 1423725_._3_._peg_._538

8. 2-Hydroxybutyrate:NAD+ oxidoreductase, EC 1.1.1.27
   NAD + 2-Hydroxybutyrate <-> NADH + H+ + 2-Oxobutyrate  (cytosol)
   Genes: 1423725_._3_._peg_._1077 or 1423725_._3_._peg_._2260 or 1423725_._3_._peg_._479 or 1423725_._3_._peg_._53

Genes: 1423725_._3_._peg_._1564, 1423725_._3_._peg_._1541, 1423725_._3_._peg_._1555, 1423725_._3_._peg_._205, 1423725_._3_._peg_._814, 1423725_._3_._peg_._1353, 1423725_._3_._peg_._1737, 1423725_._3_._peg_._1759, 1423725_._3_._peg_._2102, 1423725_._3_._peg_._993, 1423725_._3_._peg_._538, 1423725_._3_._peg_._1077, 1423725_._3_._peg_._2260, 1423725_._3_._peg_._479, 1423725_._3_._peg_._53

Subsystem: Propanoate metabolism